One subsystem of allOutput (diCenzo-GC/S_meliloti_pSymA_swapping), a genome-scale metabolic model of an organism or community that the file does not name: 3 reactions and 3 genes.
The model file names no subsystems; reactions are grouped by the subsystem or pathway that their identifiers have in BiGG, VMH, KEGG or MetaCyc, so a group may be only a fragment of its pathway.

1. D-Gluconate:NADP+ 5-oxidoreductase, EC 1.1.1.69
   NADP + GLCN <-> NADPH + H+ + 5-Dehydrogluconate  (cytosol)
   Genes: smb20692

2. L-Idonate:NAD oxidoreductase, EC 1.1.1.264, 1.1.1.366
   NAD + L-Idonate <-> NADH + H+ + 5-Dehydrogluconate  (cytosol)
   Genes: Annotated_BL225C.CDS.11946 or smb20445

3. L-Idonate:NADP oxidoreductase, EC 1.1.1.128, 1.1.1.264
   NADP + L-Idonate <-> NADPH + H+ + 5-Dehydrogluconate  (cytosol)
   Genes: Annotated_BL225C.CDS.11946 or smb20445

Subsystem: L-idonate degradation